Path2Models BMID000000142435: Isoquinoline alkaloid biosynthesis
Organism: Serratia marcescens FGI94
2 reactions and 3 genes.
The model assigns no subsystems; reactions are grouped by the KEGG pathway of their KEGG reaction, so a group may be only a fragment of its pathway. Arrows are two-way because the pipeline did not curate directions.

reaction | equation | compartment | EC | gene rule | PMID
L-tyrosine:2-oxoglutarate aminotransferase | 2-oxoglutarate + L-tyrosine zwitterion <-> 3-(4-hydroxyphenyl)pyruvate + L-glutamate | intracellular | 2.6.1.1, 2.6.1.5, 2.6.1.57, 2.6.1.9 | D781_1521 or D781_2185 or D781_4179 | -
L-Tyrosine:oxygen oxidoreductase (deaminating) | H(+) + H2O + dioxygen + L-tyrosine zwitterion <-> H(+) + NH4(+) + 3-(4-hydroxyphenyl)pyruvate + hydrogen peroxide | intracellular | 1.4.3.2 | D781_1521 or D781_2185 or D781_4179 | -